L-tyrosine biosynthesis II in Diaphorobacter nitroreducens
Subsystem of Diaphorobacter-nitroreducens (paromita98/RECONSTRUCTION-OF-GENOME-SCALE-METABOLIC-MODEL), a genome-scale metabolic model of Diaphorobacter nitroreducens. It holds 4 reactions and 1 gene.

- NADP + Pretyrosine -> CO2 + NADPH + L-Tyrosine in the cytosol. L-arogenate:NADP+ oxidoreductase (EC 1.3.1.78), no gene assigned.
- Chorismate -> Prephenate in the cytosol. Chorismate pyruvatemutase (EC 5.4.99.5), no gene assigned.
- Oxaloacetate + Pretyrosine <-> L-Aspartate + Prephenate in the cytosol. L-arogenate:2-oxoglutarate aminotransferase (EC 2.6.1.57), encoded by NZ_CP016278_1_1313498_1314667.
- 2-Oxoglutarate + Pretyrosine <-> L-Glutamate + Prephenate in the cytosol. L-arogenate:2-oxoglutarate aminotransferase (EC 2.6.1.79), no gene assigned.